Pathway: Metabolic pathways - Escherichia coli O157:H7 EC4115 (EHEC) (part 9 of 10)
KEGG pathway ecf01100
Organism: Escherichia coli O157:H7 EC4115 (EHEC) (Prokaryotes > Bacteria > Enterobacteria > Escherichia)
Genes are placed on KEGG's reference pathway by orthology. The organism may not use every step.

## Further reactions
* Tetrahydrobiopterin <=> 7,8-Dihydrobiopterin. Tetrahydrobiopterin + NADP+ <=> 7,8-Dihydrobiopterin + NADPH + H+ (R11765, EC 1.5.1.3). Catalysed by dihydrofolate reductase: folA.
* O-Acetyl-L-serine <=> S-Sulfo-L-cysteine. O-Acetyl-L-serine + Thiosulfate <=> S-Sulfo-L-cysteine + Acetate (R03132, EC 2.5.1.144). Catalysed by S-sulfo-L-cysteine synthase (O-acetyl-L-serine-dependent): cysM (ECH74115_3651).
* Naringenin <=> Naringenin 7-O-beta-D-glucoside. Naringenin 7-O-beta-D-glucoside + H2O <=> Naringenin + beta-D-Glucose (R13081, EC 3.2.1.21). Catalysed by beta-glucosidase: bglX.
* N-Acetylneuraminate <=> N-Acetyl-D-mannosamine. N-Acetylneuraminate <=> N-Acetyl-D-mannosamine + Pyruvate (R01811, EC 4.1.3.3). Catalysed by N-acetylneuraminate lyase: nanA (ECH74115_4542).
* (S)-4-Hydroxymandelonitrile <=> Dhurrin. Dhurrin + H2O <=> (S)-4-Hydroxymandelonitrile + beta-D-Glucose (R10035, EC 3.2.1.21). Catalysed by beta-glucosidase: bglX.
* Galactosylceramide <=> Sulfatide. Sulfatide + H2O <=> Galactosylceramide + Sulfate (R04856, EC 3.1.6.1). Catalysed by arylsulfatase: aslA (ECH74115_5237).
* Reduced FMN <=> FMN. Reduced FMN + NADP+ <=> FMN + NADPH + H+ (R05706, EC 1.5.1.38). Catalysed by FMN reductase: ECH74115_1099.
* Reduced FMN <=> Prenylated FMNH2. Dimethylallyl phosphate + Reduced FMN <=> Prenylated FMNH2 + Orthophosphate (R11225, EC 2.5.1.129). Catalysed by flavin prenyltransferase: ubiX, kpdB.
* L-Ribulose 5-phosphate <=> L-Ribulose. ATP + L-Ribulose <=> ADP + L-Ribulose 5-phosphate (R02439, EC 2.7.1.16). Catalysed by L-ribulokinase: araB.
* S-(Hydroxymethyl)glutathione <=> S-Formylglutathione. S-(Hydroxymethyl)glutathione + NAD+ <=> S-Formylglutathione + NADH + H+ (R06983, EC 1.1.1.284). Catalysed by S-(hydroxymethyl)glutathione dehydrogenase / alcohol dehydrogenase: adhC.
* S-Formylglutathione <=> Formate. S-Formylglutathione + H2O <=> Formate + Glutathione (R00527, EC 3.1.2.12). Catalysed by S-formylglutathione hydrolase: fghA2 (ECH74115_0430), fghA1 (ECH74115_3289).
* Trimethylamine <=> Trimethylamine N-oxide. Trimethylamine + 2 Ferricytochrome c + H2O <=> Trimethylamine N-oxide + 2 Ferrocytochrome c + 2 H+ (R02560, EC 1.7.2.3). Catalysed by trimethylamine-N-oxide reductase (cytochrome c): torA (ECH74115_1233); trimethylamine-N-oxide reductase (cytochrome c): torZ (ECH74115_2608).
* Molybdoenzyme molybdenum cofactor <=> Guanylyl molybdenum cofactor. Molybdoenzyme molybdenum cofactor + GTP <=> Guanylyl molybdenum cofactor + Diphosphate (R11581, EC 2.7.7.77). Catalysed by molybdenum cofactor guanylyltransferase: mobA (ECH74115_5297).
* Molybdoenzyme molybdenum cofactor <=> Cytidylyl molybdenum cofactor. Molybdoenzyme molybdenum cofactor + CTP <=> Cytidylyl molybdenum cofactor + Diphosphate (R11582, EC 2.7.7.76). Catalysed by molybdenum cofactor cytidylyltransferase: ECH74115_4167.
* Ureidoacrylate <=> Aminoacrylate. Ureidoacrylate + H2O <=> Aminoacrylate + Carbamate (R09980, EC 3.5.1.110). Catalysed by ureidoacrylate peracid hydrolase: ECH74115_1248.
* 5-Oxoproline <=> L-Glutamate. ATP + 5-Oxoproline + 2 H2O <=> ADP + Orthophosphate + L-Glutamate (R00251, EC 3.5.2.9). Catalysed by 5-oxoprolinase (ATP-hydrolysing) subunit A: ECH74115_0803; 5-oxoprolinase (ATP-hydrolysing) subunit B: ECH74115_0801; 5-oxoprolinase (ATP-hydrolysing) subunit C: ECH74115_0802.
* Propanoate <=> Propanoyl-CoA. ATP + Propanoate + CoA <=> AMP + Diphosphate + Propanoyl-CoA (R00925, EC 6.2.1.1, 6.2.1.17). Catalysed by acetyl-CoA synthetase: acsA; propionyl-CoA synthetase: prpE (ECH74115_0406).
* Propanoate <=> Propanoyl phosphate. ATP + Propanoate <=> ADP + Propanoyl phosphate (R01353, EC 2.7.2.1, 2.7.2.15). Catalysed by acetate kinase: ackA; propionate kinase: tdcD (ECH74115_4428).
* D-Galactosamine 6-phosphate <=> D-Tagatose 6-phosphate. D-Galactosamine 6-phosphate + H2O <=> D-Tagatose 6-phosphate + Ammonia (R08365, EC 3.5.99.-). Catalysed by D-galactosamine 6-phosphate deaminase/isomerase: ECH74115_4453.
* D-Tagatose 6-phosphate <=> D-Tagatose 1,6-bisphosphate. D-Tagatose 6-phosphate + ATP <=> D-Tagatose 1,6-bisphosphate + ADP (R03236, EC 2.7.1.11). Catalysed by 6-phosphofructokinase 1: pfkA; 6-phosphofructokinase 2: pfkB.
* D-Tagatose 1,6-bisphosphate <=> D-Glyceraldehyde 3-phosphate. D-Tagatose 1,6-bisphosphate <=> Glycerone phosphate + D-Glyceraldehyde 3-phosphate (R01069, EC 4.1.2.40). Catalysed by tagatose 1,6-diphosphate aldolase GatY/KbaY: ECH74115_3075, agaY (ECH74115_4454), ECH74115_4828; D-tagatose-1,6-bisphosphate aldolase subunit GatZ/KbaZ: ECH74115_3074, ECH74115_4446.
* D-Tagatose 6-phosphate <=> D-Tagatose 1,6-bisphosphate. CTP + D-Tagatose 6-phosphate <=> CDP + D-Tagatose 1,6-bisphosphate (R03237, EC 2.7.1.11). Catalysed by 6-phosphofructokinase 1: pfkA; 6-phosphofructokinase 2: pfkB.
* D-Tagatose 6-phosphate <=> D-Tagatose 1,6-bisphosphate. UTP + D-Tagatose 6-phosphate <=> UDP + D-Tagatose 1,6-bisphosphate (R03238, EC 2.7.1.11). Catalysed by 6-phosphofructokinase 1: pfkA; 6-phosphofructokinase 2: pfkB.
* D-Tagatose 6-phosphate <=> D-Tagatose 1,6-bisphosphate. ITP + D-Tagatose 6-phosphate <=> IDP + D-Tagatose 1,6-bisphosphate (R03239, EC 2.7.1.11). Catalysed by 6-phosphofructokinase 1: pfkA; 6-phosphofructokinase 2: pfkB.
* myo-Inositol 4-phosphate <=> myo-Inositol. myo-Inositol 4-phosphate + H2O <=> myo-Inositol + Orthophosphate (R01186, EC 3.1.3.25). Catalysed by myo-inositol-1(or 4)-monophosphatase: suhB.
* Glycerone <=> Glycerol. Glycerol + NAD+ <=> Glycerone + NADH + H+ (R01034, EC 1.1.1.6). Catalysed by glycerol dehydrogenase: gldA (ECH74115_5406).
* 4-Aminobutyraldehyde <=> 4-Aminobutanoate. 4-Aminobutyraldehyde + NAD+ + H2O <=> 4-Aminobutanoate + NADH + H+ (R02549, EC 1.2.1.19). Catalysed by aminobutyraldehyde dehydrogenase: ydcW.
* Putrescine <=> N-Acetylputrescine. Acetyl-CoA + Putrescine <=> CoA + N-Acetylputrescine (R01154, EC 2.3.1.57). Catalysed by diamine N-acetyltransferase: speG (ECH74115_2293).
* Putrescine <=> 4-Aminobutyraldehyde. Putrescine + 2-Oxoglutarate <=> 4-Aminobutyraldehyde + L-Glutamate (R01155, EC 2.6.1.82). Catalysed by putrescine aminotransferase: ygjG.
* 3,4-Dihydroxymandelaldehyde <=> 3,4-Dihydroxyphenylethyleneglycol. 3,4-Dihydroxyphenylethyleneglycol + NAD+ <=> 3,4-Dihydroxymandelaldehyde + NADH + H+ (R04880, EC 1.1.1.1). Catalysed by S-(hydroxymethyl)glutathione dehydrogenase / alcohol dehydrogenase: adhC; acetaldehyde dehydrogenase / alcohol dehydrogenase: adhE; alcohol dehydrogenase, propanol-preferring: ECH74115_2090; alcohol dehydrogenase: adhB (ECH74115_4960).
* Creatinine <=> N-Methylhydantoin. Creatinine + H2O <=> N-Methylhydantoin + Ammonia (R02922, EC 3.5.4.21). Catalysed by cytosine/creatinine deaminase: codA.
* L-Glutamate 5-semialdehyde <=> L-Glutamate. L-Glutamate 5-semialdehyde + NAD+ + H2O <=> L-Glutamate + NADH + H+ (R00245, EC 1.2.1.88). Catalysed by RHH-type transcriptional regulator, proline utilization regulon repressor / proline dehydrogenase / delta 1-pyrroline-5-carboxylate dehydrogenase: putA.
* 3'-Phosphoadenylyl sulfate <=> Adenylyl sulfate. 3'-Phosphoadenylyl sulfate + H2O <=> Adenylyl sulfate + Orthophosphate (R00508, EC 3.1.3.7). Catalysed by 3'(2'), 5'-bisphosphate nucleotidase: cysQ (ECH74115_5731).
* Galactitol <=> Galactitol 1-phosphate. Galactitol + Protein N(pi)-phospho-L-histidine <=> Galactitol 1-phosphate + Protein histidine (R05570, EC 2.7.1.200). Catalysed by galactitol PTS system EIIA component: gatA (ECH74115_3073), ECH74115_4823; galactitol PTS system EIIB component: gatB (ECH74115_3072), ECH74115_4824; galactitol PTS system EIIC component: gatC (ECH74115_3071), ECH74115_4825.
* Galactitol 1-phosphate <=> D-Tagatose 6-phosphate. Galactitol 1-phosphate + NAD+ <=> D-Tagatose 6-phosphate + NADH + H+ (R05571, EC 1.1.1.251). Catalysed by galactitol-1-phosphate 5-dehydrogenase: gatD (ECH74115_3070).
* D-Galactose <=> D-Tagatose (R13545, EC 5.3.1.4). Catalysed by L-arabinose isomerase: araA.
* Lactose <=> alpha-D-Glucose + D-Galactose. Lactose + H2O <=> alpha-D-Glucose + D-Galactose (R01678, EC 3.2.1.23). Catalysed by beta-galactosidase: lacZ (ECH74115_0417); evolved beta-galactosidase subunit alpha: ebgA (ECH74115_4390); evolved beta-galactosidase subunit beta: ebgC (ECH74115_4391).
* Raffinose <=> Sucrose. Raffinose + H2O <=> D-Galactose + Sucrose (R01103, EC 3.2.1.22). Catalysed by alpha-galactosidase: melA (ECH74115_5633).
* Raffinose <=> Melibiose. Raffinose + H2O <=> Melibiose + D-Fructose (R02410, EC 3.2.1.26). Catalysed by beta-fructofuranosidase: ECH74115_3594.
* Melibiose <=> D-Glucose. Melibiose + H2O <=> D-Galactose + D-Glucose (R01101, EC 3.2.1.22). Catalysed by alpha-galactosidase: melA.
* Stachyose <=> D-Gal alpha 1->6D-Gal alpha 1->6D-Glucose. Stachyose + H2O <=> D-Gal alpha 1->6D-Gal alpha 1->6D-Glucose + D-Fructose (R03635, EC 3.2.1.26). Catalysed by beta-fructofuranosidase: ECH74115_3594.
* D-Gal alpha 1->6D-Gal alpha 1->6D-Glucose <=> D-Galactose. D-Gal alpha 1->6D-Gal alpha 1->6D-Glucose + H2O <=> D-Galactose + Melibiose (R05549, EC 3.2.1.22). Catalysed by alpha-galactosidase: melA.
* Raffinose <=> Stachyose. Stachyose + H2O <=> Raffinose + D-Galactose (R03634, EC 3.2.1.22). Catalysed by alpha-galactosidase: melA.
* sn-Glycerol 3-phosphate <=> Glycerone phosphate. sn-Glycerol 3-phosphate + NAD+ <=> Glycerone phosphate + NADH + H+ (R00842, EC 1.1.1.94). Catalysed by glycerol-3-phosphate dehydrogenase (NAD(P)+): ECH74115_4981.
* sn-Glycerol 3-phosphate <=> Glycerone phosphate. sn-Glycerol 3-phosphate + NADP+ <=> Glycerone phosphate + NADPH + H+ (R00844, EC 1.1.1.94). Catalysed by glycerol-3-phosphate dehydrogenase (NAD(P)+): ECH74115_4981.
* sn-Glycerol 3-phosphate <=> Glycerol. ATP + Glycerol <=> ADP + sn-Glycerol 3-phosphate (R00847, EC 2.7.1.30). Catalysed by glycerol kinase: glpK (ECH74115_5381).
* sn-Glycerol 3-phosphate <=> Glycerone phosphate. sn-Glycerol 3-phosphate + FAD <=> Glycerone phosphate + FADH2 (R00848, EC 1.1.5.3). Catalysed by glycerol-3-phosphate dehydrogenase: glpA (ECH74115_3378), glpD (ECH74115_4734); glycerol-3-phosphate dehydrogenase subunit B: glpB (ECH74115_3379); glycerol-3-phosphate dehydrogenase subunit C: glpC (ECH74115_3380).
* sn-Glycerol 3-phosphate <=> 1-Acyl-sn-glycerol 3-phosphate. Acyl phosphate + sn-Glycerol 3-phosphate <=> 1-Acyl-sn-glycerol 3-phosphate + Orthophosphate (R12241, EC 2.3.1.275). Catalysed by acyl phosphate:glycerol-3-phosphate acyltransferase: ECH74115_4371.
* 1-Organyl-2-lyso-sn-glycero-3-phosphocholine <=> 1-Radyl-2-acyl-sn-glycero-3-phosphocholine. 1-Radyl-2-acyl-sn-glycero-3-phosphocholine + H2O <=> 1-Organyl-2-lyso-sn-glycero-3-phosphocholine + Carboxylate (R07387, EC 3.1.1.4). Catalysed by phospholipase A1/A2: pldA.
* 1,2-Diacyl-sn-glycerol <=> Phosphatidate. ATP + 1,2-Diacyl-sn-glycerol <=> ADP + Phosphatidate (R02240, EC 2.7.1.107). Catalysed by diacylglycerol kinase (ATP): ECH74115_1317, dgkA (ECH74115_5523).
* N-Acetyl-D-glucosamine 6-phosphate <=> D-Glucosamine 6-phosphate. N-Acetyl-D-glucosamine 6-phosphate + H2O <=> D-Glucosamine 6-phosphate + Acetate (R02059, EC 3.5.1.25). Catalysed by N-acetylglucosamine-6-phosphate deacetylase: nagA2 (ECH74115_0768).
* N-Acetyl-D-glucosamine 6-phosphate <=> N-Acetyl-D-mannosamine 6-phosphate (R02087, EC 5.1.3.9). Catalysed by N-acylglucosamine-6-phosphate 2-epimerase: ECH74115_4540.
* N-Acetyl-D-glucosamine 6-phosphate <=> N-Acetylmuramic acid 6-phosphate. (R)-Lactate + N-Acetyl-D-glucosamine 6-phosphate <=> N-Acetylmuramic acid 6-phosphate + H2O (R08555, EC 4.2.1.126). Catalysed by N-acetylmuramic acid 6-phosphate etherase: murQ (ECH74115_3658).
* Ethylene glycol <=> Glycolaldehyde. Ethylene glycol + NAD+ <=> Glycolaldehyde + NADH + H+ (R01781, EC 1.1.1.77). Catalysed by lactaldehyde reductase: fucO (ECH74115_4063).
* Phytic acid <=> Inositol 1,2,3,5,6-pentakisphosphate. Phytic acid + H2O <=> Inositol 1,2,3,5,6-pentakisphosphate + Orthophosphate (R03372, EC 3.1.3.26). Catalysed by 4-phytase / acid phosphatase: appA.
* Lactosylceramide <=> Globotriaosylceramide. H2O + Globotriaosylceramide <=> D-Galactose + Lactosylceramide (R05961, EC 3.2.1.22). Catalysed by alpha-galactosidase: melA.
* 5-Dehydro-4-deoxy-D-glucuronate <=> (4S)-4,6-Dihydroxy-2,5-dioxohexanoate (R04383, EC 5.3.1.17). Catalysed by 4-deoxy-L-threo-5-hexosulose-uronate ketol-isomerase: kduI (ECH74115_4112).
* Ethanolamine <=> Acetaldehyde. Ethanolamine <=> Acetaldehyde + Ammonia (R00749, EC 4.3.1.7). Catalysed by ethanolamine ammonia-lyase large subunit: eutB (ECH74115_3671); ethanolamine ammonia-lyase small subunit: eutC (ECH74115_3670); ethanolamine utilization protein EutA: eutA (ECH74115_3672).
* CDP-diacylglycerol <=> Phosphatidylglycerophosphate. CDP-diacylglycerol + sn-Glycerol 3-phosphate <=> CMP + Phosphatidylglycerophosphate (R01801, EC 2.7.8.5). Catalysed by CDP-diacylglycerol---glycerol-3-phosphate 3-phosphatidyltransferase: pgsA (ECH74115_2684).
* Phosphatidylglycerophosphate <=> Phosphatidylglycerol. Phosphatidylglycerophosphate + H2O <=> Phosphatidylglycerol + Orthophosphate (R02029, EC 3.1.3.27). Catalysed by phosphatidylglycerophosphatase A: pgpA (ECH74115_0500); phosphatidylglycerophosphatase B: pgpB (ECH74115_1912).
* Cardiolipin <=> Phosphatidylglycerol. 2 Phosphatidylglycerol <=> Cardiolipin + Glycerol (R07390, EC 2.7.8.-). Catalysed by cardiolipin synthase A/B: ECH74115_0937, cls (ECH74115_1735).
* Cardiolipin <=> Phosphatidylglycerol. Phosphatidylglycerol + Phosphatidylethanolamine <=> Cardiolipin + Ethanolamine (R11062, EC 2.7.8.-). Catalysed by cardiolipin synthase C: ECH74115_1426.
* D-Glucose 6-phosphate <=> D-Glucose. ATP + D-Glucose <=> ADP + D-Glucose 6-phosphate (R00299, EC 2.7.1.2). Catalysed by glucokinase: glk.
* D-Glucose 6-phosphate <=> D-Fructose 6-phosphate (R00771, EC 5.3.1.9). Catalysed by glucose-6-phosphate isomerase: pgi.
* Lactosylceramide <=> Glucosylceramide. Lactosylceramide + H2O <=> Glucosylceramide + D-Galactose (R03355, EC 3.2.1.23). Catalysed by beta-galactosidase: lacZ.
* Glutathione <=> Cys-Gly. Glutathione + H2O <=> Cys-Gly + L-Glutamate (R00494, EC 3.4.19.13). Catalysed by gamma-glutamyltranspeptidase / glutathione hydrolase: ggt (ECH74115_4761).
* Cys-Gly <=> Glycine + L-Cysteine. Cys-Gly + H2O <=> L-Cysteine + Glycine (R00899, EC 3.4.11.1, 3.4.11.2, 3.4.11.23, 3.4.13.-). Catalysed by leucyl aminopeptidase: pepA (ECH74115_5781); aminopeptidase N: pepN (ECH74115_1094); dipeptidase D: pepD (ECH74115_0282); PepB aminopeptidase: pepB (ECH74115_3754).
* Glutathione <=> (5-L-Glutamyl)-L-amino acid. Glutathione + L-Amino acid <=> Cys-Gly + (5-L-Glutamyl)-L-amino acid (R01262, EC 2.3.2.2). Catalysed by gamma-glutamyltranspeptidase / glutathione hydrolase: ggt.
* Glutathione <=> R-S-Glutathione. RX + Glutathione <=> Halide + R-S-Glutathione (R03522, EC 2.5.1.18). Catalysed by glutathione S-transferase: ECH74115_0990, gst (ECH74115_2347), ECH74115_3441.
* R-S-Glutathione <=> R-S-Cysteinylglycine. R-S-Glutathione + H2O <=> R-S-Cysteinylglycine + L-Glutamate (R03916, EC 2.3.2.2). Catalysed by gamma-glutamyltranspeptidase / glutathione hydrolase: ggt.
* R-S-Cysteinylglycine <=> S-Substituted L-cysteine. R-S-Cysteinylglycine + H2O <=> S-Substituted L-cysteine + Glycine (R04951, EC 3.4.11.1, 3.4.11.2, 3.4.11.23, 3.4.13.-). Catalysed by leucyl aminopeptidase: pepA; aminopeptidase N: pepN; dipeptidase D: pepD; PepB aminopeptidase: pepB.
* Glutathione disulfide <=> Glutathione. 2 Glutathione + NADP+ <=> Glutathione disulfide + NADPH + H+ (R00115, EC 1.8.1.7). Catalysed by glutathione reductase (NADPH): gor (ECH74115_4847).
* Glutathione <=> 5-Oxoproline + Cys-Gly. Glutathione <=> Cys-Gly + 5-Oxoproline (R11861, EC 4.3.2.7). Catalysed by glutathione-specific gamma-glutamylcyclotransferase: ECH74115_1701.
* Glutathione disulfide <=> Glutathione. Hydrogen peroxide + 2 Glutathione <=> Glutathione disulfide + 2 H2O (R00274, EC 1.11.1.9). Catalysed by glutathione peroxidase: btuE (ECH74115_2428).
* L-Fucose <=> L-Fuculose (R03163, EC 5.3.1.25, 5.3.1.3). Catalysed by L-fucose/D-arabinose isomerase: fucI (ECH74115_4066).
* L-Fuculose <=> L-Fuculose 1-phosphate. ATP + L-Fuculose <=> ADP + L-Fuculose 1-phosphate (R03241, EC 2.7.1.51). Catalysed by L-fuculokinase: fucK (ECH74115_4067).
* L-Fuculose 1-phosphate <=> Glycerone phosphate. L-Fuculose 1-phosphate <=> Glycerone phosphate + (S)-Lactaldehyde (R02262, EC 4.1.2.17). Catalysed by L-fuculose-phosphate aldolase: fucA.
* (R)-Malate <=> Pyruvate. (R)-Malate + NAD+ <=> Pyruvate + CO2 + NADH + H+ (R00215, EC 1.1.1.83). Catalysed by tartrate dehydrogenase/decarboxylase / D-malate dehydrogenase: ttuC (ECH74115_2526).
* (R,R)-Tartaric acid <=> Oxaloacetate. (R,R)-Tartaric acid <=> Oxaloacetate + H2O (R00339, EC 4.2.1.32). Catalysed by L(+)-tartrate dehydratase alpha subunit: ddtA (ECH74115_4373); L(+)-tartrate dehydratase beta subunit: ttdB (ECH74115_4374).
* 4-Hydroxy-2-oxoglutarate <=> Glyoxylate. 4-Hydroxy-2-oxoglutarate <=> Pyruvate + Glyoxylate (R00470, EC 4.1.3.42). Catalysed by 2-dehydro-3-deoxyphosphogluconate aldolase / (4S)-4-hydroxy-2-oxoglutarate aldolase: eda.
* L-Asparagine <=> L-Aspartate. ATP + L-Aspartate + Ammonia <=> AMP + Diphosphate + L-Asparagine (R00483, EC 6.3.1.1). Catalysed by aspartate--ammonia ligase: asnA (ECH74115_5180).
* L-Asparagine <=> L-Aspartate. L-Asparagine + H2O <=> L-Aspartate + Ammonia (R00485, EC 3.5.1.1). Catalysed by L-asparaginase: ansA (ECH74115_2488), ansB (ECH74115_4260).
* L-Asparagine <=> L-Aspartate. ATP + L-Aspartate + L-Glutamine + H2O <=> AMP + Diphosphate + L-Asparagine + L-Glutamate (R00578, EC 6.3.5.4). Catalysed by asparagine synthase (glutamine-hydrolysing): asnB (ECH74115_0764).
* ITP <=> IDP. ITP + H2O <=> IDP + Orthophosphate (R00719, EC 3.6.1.73). Catalysed by inosine/xanthosine triphosphatase: ECH74115_5909.
* ITP <=> IMP. ITP + H2O <=> IMP + Diphosphate (R00720, EC 3.6.1.66). Catalysed by XTP/dITP diphosphohydrolase: rdgB; nucleoside triphosphate diphosphatase: ECH74115_4041.
* ITP <=> IDP. ATP + IDP <=> ADP + ITP (R00722, EC 2.7.4.6). Catalysed by nucleoside-diphosphate kinase: ndk.
* Ethanol <=> Acetaldehyde. Ethanol + NADP+ <=> Acetaldehyde + NADPH + H+ (R00746, EC 1.1.1.2). Catalysed by alcohol/geraniol dehydrogenase (NADP+): ECH74115_5786; alcohol dehydrogenase (NADP+): ECH74115_0396.
* Ethanol <=> Acetaldehyde. Ethanol + NAD+ <=> Acetaldehyde + NADH + H+ (R00754, EC 1.1.1.1). Catalysed by S-(hydroxymethyl)glutathione dehydrogenase / alcohol dehydrogenase: adhC; alcohol dehydrogenase: eutG (ECH74115_3674); acetaldehyde dehydrogenase / alcohol dehydrogenase: adhE; alcohol dehydrogenase, propanol-preferring: ECH74115_2090; alcohol dehydrogenase: adhB.
* Maltose 6'-phosphate <=> D-Glucose 6-phosphate. H2O + Maltose 6'-phosphate <=> D-Glucose + D-Glucose 6-phosphate (R00838, EC 3.2.1.122). Catalysed by maltose-6'-phosphate glucosidase: glvA.
* D-Sorbitol <=> D-Fructose. D-Sorbitol + NAD+ <=> D-Fructose + NADH + H+ (R00875, EC 1.1.1.14). Catalysed by L-iditol 2-dehydrogenase: gutB.
* D-Ribose <=> D-Ribose 5-phosphate. ATP + D-Ribose <=> ADP + D-Ribose 5-phosphate (R01051, EC 2.7.1.15). Catalysed by ribokinase: rbsK (ECH74115_5188).
* ADP-ribose <=> D-Ribose 5-phosphate. ADP-ribose + H2O <=> AMP + D-Ribose 5-phosphate (R01054, EC 3.6.1.13, 3.6.1.-). Catalysed by ADP-ribose diphosphatase: ECH74115_4348; ADP compounds hydrolase: nudE (ECH74115_4702).
* Butanal <=> Butanoyl-CoA. Butanal + CoA + NAD+ <=> Butanoyl-CoA + NADH + H+ (R01172, EC 1.2.1.10). Catalysed by acetaldehyde dehydrogenase / alcohol dehydrogenase: adhE; acetaldehyde dehydrogenase: mhpF.
* 2-Oxosuccinamate <=> Oxaloacetate. 2-Oxosuccinamate + H2O <=> Oxaloacetate + Ammonia (R00348, EC 3.5.1.3). Catalysed by omega-amidase: ECH74115_0263.
* Phenyllactate <=> Phenylpyruvate. Phenyllactate + NAD+ <=> Phenylpyruvate + NADH + H+ (R01370, EC 1.1.1.237). Catalysed by hydroxycarboxylate dehydrogenase B: ECH74115_0950.
* Phenyllactate <=> Phenylpyruvate. Phenyllactate + NADP+ <=> Phenylpyruvate + NADPH + H+ (R01371, EC 1.1.1.237). Catalysed by hydroxycarboxylate dehydrogenase B: ECH74115_0950.
* Acyl-[acyl-carrier protein] <=> trans-2,3-Dehydroacyl-[acyl-carrier protein]. Acyl-[acyl-carrier protein] + NADP+ <=> trans-2,3-Dehydroacyl-[acyl-carrier protein] + NADPH + H+ (R01404, EC 1.3.1.10). Catalysed by enoyl-[acyl-carrier protein] reductase I: fabI.
* 5-Methylcytosine <=> Thymine. 5-Methylcytosine + H2O <=> Thymine + Ammonia (R01411, EC 3.5.4.1). Catalysed by cytosine/creatinine deaminase: codA.
* D-Xylose <=> D-Xylulose (R01432, EC 5.3.1.5). Catalysed by xylose isomerase: xylA.
* Cob(I)alamin <=> Cobamide coenzyme. ATP + Cob(I)alamin <=> Triphosphate + Cobamide coenzyme (R01492, EC 2.5.1.154, 2.5.1.17). Catalysed by ethanolamine utilization cobalamin adenosyltransferase: ECH74115_3680; cob(I)alamin adenosyltransferase: cobO, btuR.
* Deoxycytidine <=> dCMP. dCMP + H2O <=> Deoxycytidine + Orthophosphate (R01664, EC 3.1.3.5, 3.1.3.89, 3.1.3.-). Catalysed by 5'-nucleotidase: nagD; 5'/3'-nucleotidase: surE; 5'-nucleotidase: ECH74115_5538; 5'-deoxynucleotidase: yfbR; pyrimidine 5'-nucleotidase: yjjG; 5'-nucleotidase / UDP-sugar diphosphatase: ushA.
* Butanoic acid <=> Butanoyl-CoA. Butanoyl-CoA + Acetate <=> Butanoic acid + Acetyl-CoA (R01179, EC 2.8.3.8). Catalysed by acetate CoA-transferase: pct.
* Pyridoxal <=> Pyridoxine. Pyridoxine + NADP+ <=> Pyridoxal + NADPH + H+ (R01708, EC 1.1.1.65). Catalysed by pyridoxine 4-dehydrogenase: ECH74115_2008.
* Pyridoxal <=> Pyridoxamine. Pyridoxamine + H2O + Oxygen <=> Pyridoxal + Ammonia + Hydrogen peroxide (R01710, EC 1.4.3.5). Catalysed by pyridoxamine 5'-phosphate oxidase: pdxH.
* Pyridoxal <=> Pyridoxine. Pyridoxine + Oxygen <=> Pyridoxal + Hydrogen peroxide (R01711, EC 1.4.3.5). Catalysed by pyridoxamine 5'-phosphate oxidase: pdxH.
* (R)-S-Lactoylglutathione <=> (R)-Lactate. (R)-S-Lactoylglutathione + H2O <=> Glutathione + (R)-Lactate (R01736, EC 3.1.2.6). Catalysed by hydroxyacylglutathione hydrolase: gloB (ECH74115_0224), ECH74115_1088.
* 2-Keto-D-gluconic acid <=> D-Gluconic acid. D-Gluconic acid + NADP+ <=> 2-Keto-D-gluconic acid + NADPH + H+ (R01739, EC 1.1.1.215). Catalysed by glyoxylate/hydroxypyruvate/2-ketogluconate reductase: tkrA.
* O-Acetyl-L-homoserine <=> L-Homoserine. Acetyl-CoA + L-Homoserine <=> CoA + O-Acetyl-L-homoserine (R01776, EC 2.3.1.31). Catalysed by homoserine O-succinyltransferase/O-acetyltransferase: metA.
* Quinate <=> 3-Dehydroquinate. Quinate + NAD+ <=> 3-Dehydroquinate + NADH + H+ (R01872, EC 1.1.1.282). Catalysed by quinate/shikimate dehydrogenase: ECH74115_2408.
* Glutathionylspermidine <=> Spermidine + Glutathione. ATP + Glutathione + Spermidine <=> ADP + Orthophosphate + Glutathionylspermidine (R01917, EC 6.3.1.8). Catalysed by glutathionylspermidine amidase/synthetase: gsp (ECH74115_4300).
* Glutathionylspermidine <=> Spermidine + Glutathione. Glutathionylspermidine + H2O <=> Glutathione + Spermidine (R01918, EC 3.5.1.78). Catalysed by glutathionylspermidine amidase/synthetase: gsp.
* O-Acetyl-L-homoserine <=> L-Homocysteine. O-Acetyl-L-homoserine + Thiosulfate + Thioredoxin + H+ <=> L-Homocysteine + Sulfite + Thioredoxin disulfide + Acetate (R02026). Catalysed by cystathionine gamma-synthase: metB.
* Mannitol <=> D-Mannitol 1-phosphate. D-Mannitol 1-phosphate + H2O <=> Mannitol + Orthophosphate (R02167, EC 3.1.3.22). Catalysed by mannitol-1-/sugar-/sorbitol-6-phosphatase: yfbT (ECH74115_3432); mannitol-1-/sugar-/sorbitol-6-/2-deoxyglucose-6-phosphatase: ECH74115_2445.
* D-Mannitol 1-phosphate <=> D-Fructose 6-phosphate. D-Mannitol 1-phosphate + NAD+ <=> D-Fructose 6-phosphate + NADH + H+ (R00758, EC 1.1.1.17). Catalysed by mannitol-1-phosphate 5-dehydrogenase: mtlD (ECH74115_4970).
* Propane-1,2-diol <=> (S)-Lactaldehyde. Propane-1,2-diol + NAD+ <=> (S)-Lactaldehyde + NADH + H+ (R02257, EC 1.1.1.77). Catalysed by lactaldehyde reductase: fucO.
* (S)-Lactaldehyde <=> (S)-Lactate. (S)-Lactaldehyde + NAD+ + H2O <=> (S)-Lactate + NADH + H+ (R01446, EC 1.2.1.22). Catalysed by lactaldehyde dehydrogenase / glycolaldehyde dehydrogenase: aldA.
* (S)-Lactaldehyde <=> Methylglyoxal. (S)-Lactaldehyde + NAD+ <=> Methylglyoxal + NADH + H+ (R10715, EC 1.1.1.6). Catalysed by glycerol dehydrogenase: gldA.
* Arachidonate <=> Phosphatidylcholine. Phosphatidylcholine + H2O <=> 1-Acyl-sn-glycero-3-phosphocholine + Arachidonate (R01317, EC 3.1.1.4). Catalysed by phospholipase A1/A2: pldA.
* Nicotinamide-beta-riboside <=> Nicotinamide. Nicotinamide-beta-riboside + Orthophosphate <=> Nicotinamide + alpha-D-Ribose 1-phosphate (R02294, EC 2.4.2.1). Catalysed by purine-nucleoside phosphorylase: deoD.
* Nicotinamide-beta-riboside <=> Nicotinamide D-ribonucleotide. Nicotinamide D-ribonucleotide + H2O <=> Nicotinamide-beta-riboside + Orthophosphate (R02323, EC 3.1.3.5). Catalysed by 5'-nucleotidase: nagD; 5'/3'-nucleotidase: surE; 5'-nucleotidase / UDP-sugar diphosphatase: ushA.
* Nicotinamide D-ribonucleotide <=> NAD+. NAD+ + H2O <=> AMP + Nicotinamide D-ribonucleotide (R00103, EC 3.6.1.22, 3.6.1.9). Catalysed by NAD+ diphosphatase: nudC; nucleoside triphosphate diphosphatase: ECH74115_4041.
* Nicotinamide D-ribonucleotide <=> NAD+. ATP + Nicotinamide D-ribonucleotide <=> Diphosphate + NAD+ (R00137, EC 2.7.7.1, 2.7.7.18). Catalysed by nicotinate-nucleotide adenylyltransferase: nadD; HTH-type transcriptional regulator, transcriptional repressor of NAD biosynthesis genes: nadR.
* Nicotinamide D-ribonucleotide <=> Nicotinate D-ribonucleotide. Nicotinamide D-ribonucleotide + H2O <=> Nicotinate D-ribonucleotide + Ammonia (R02322, EC 3.5.1.42). Catalysed by nicotinamide-nucleotide amidase: ECH74115_3947.
* Nicotinamide-beta-riboside <=> Nicotinamide D-ribonucleotide. ATP + Nicotinamide-beta-riboside <=> ADP + Nicotinamide D-ribonucleotide (R02324, EC 2.7.1.22). Catalysed by HTH-type transcriptional regulator, transcriptional repressor of NAD biosynthesis genes: nadR.
* L-Rhamnose <=> L-Rhamnulose (R02437, EC 5.3.1.14). Catalysed by L-rhamnose isomerase: rhaA (ECH74115_5355).
* L-Rhamnulose <=> L-Rhamnulose 1-phosphate. ATP + L-Rhamnulose <=> ADP + L-Rhamnulose 1-phosphate (R03014, EC 2.7.1.5). Catalysed by rhamnulokinase: rhaB.
* L-Rhamnulose 1-phosphate <=> Glycerone phosphate. L-Rhamnulose 1-phosphate <=> Glycerone phosphate + (S)-Lactaldehyde (R02263, EC 4.1.2.19). Catalysed by rhamnulose-1-phosphate aldolase: rhaD.
* L-Rhamnonate <=> 2-Dehydro-3-deoxy-L-rhamnonate. L-Rhamnonate <=> 2-Dehydro-3-deoxy-L-rhamnonate + H2O (R03774, EC 4.2.1.90). Catalysed by L-rhamnonate dehydratase: ECH74115_3388.
* Deoxycytidine <=> Deoxyuridine. Deoxycytidine + H2O <=> Deoxyuridine + Ammonia (R02485, EC 3.5.4.5). Catalysed by cytidine deaminase: cdd.
* Deoxyuridine <=> dUMP. ATP + Deoxyuridine <=> ADP + dUMP (R02099, EC 2.7.1.21). Catalysed by thymidine kinase: tdk.
* Deoxyuridine <=> dUMP. dUMP + H2O <=> Deoxyuridine + Orthophosphate (R02102, EC 3.1.3.5, 3.1.3.89, 3.1.3.-). Catalysed by 5'-nucleotidase: nagD; 5'/3'-nucleotidase: surE; 5'-nucleotidase: ECH74115_5538; 5'-deoxynucleotidase: yfbR; pyrimidine 5'-nucleotidase: yjjG; 5'-nucleotidase / UDP-sugar diphosphatase: ushA.
* Deoxyuridine <=> Uracil. Deoxyuridine + Orthophosphate <=> Uracil + 2-Deoxy-D-ribose 1-phosphate (R02484, EC 2.4.2.3, 2.4.2.4, 2.4.2.1). Catalysed by uridine phosphorylase: udp; thymidine phosphorylase: deoA; purine-nucleoside phosphorylase: deoD.
